One subsystem of ModelinRefCondition (SystemsBioinformatics/cbmpy), a genome-scale metabolic model of Synechocystis sp. PCC 6803: 9 reactions and 7 genes.

- ATP + 4-(cytidine 5'-diphospho)-2-C-methyl-D-erythritol => ADP + H+ + 2-phospho-4-(cytidine 5'-diphospho)-2-C-methyl-D-erythritol in the cytosol. 4-(cytidine 5'-diphospho)-2-C-methyl-D-erythritol kinase (EC 2.7.1.148), encoded by sll0711.
- 2-phospho-4-(cytidine 5'-diphospho)-2-C-methyl-D-erythritol => CMP + 2-C-methyl-D-erythritol 2,4-cyclodiphosphate in the cytosol. 2-C-methyl-D-erythritol 2,4-cyclodiphosphate synthase (EC 4.6.1.12), encoded by slr1542.
- NADPH + 2-C-methyl-D-erythritol 2,4-cyclodiphosphate => H2O + NADP+ + 1-hydroxy-2-methyl-2-(E)-butenyl 4-diphosphate in the cytosol. 2C-methyl-D-erythritol 2,4 cyclodiphosphate dehydratase (EC 1.17.7.1), encoded by slr2136.
- H+ + NADPH + 1-hydroxy-2-methyl-2-(E)-butenyl 4-diphosphate => H2O + NADP+ + Isopentenyl diphosphate in the cytosol. 1-hydroxy-2-methyl-2-(E)-butenyl 4-diphosphate reductase (ipdp) (EC 1.17.1.2), encoded by slr0348.
- Farnesyl diphosphate + 7 Isopentenyl diphosphate => 7 Diphosphate + all trans Decaprenyl diphosphate in the cytosol. decaprenyl synthase (EC 2.5.1.-), encoded by sll0506.
- Isopentenyl diphosphate + all trans Decaprenyl diphosphate => Diphosphate + Undecaprenyl diphosphate in the cytosol. undecaprenyl-diphosphate synthase (EC 2.5.1.31), encoded by sll0506.
- Dimethylallyl diphosphate + Isopentenyl diphosphate => Diphosphate + Geranyl diphosphate in the cytosol. dimethylallyltranstransferase (EC 2.1.1.148), encoded by slr0739.
- H+ + NADPH + 1-hydroxy-2-methyl-2-(E)-butenyl 4-diphosphate => H2O + NADP+ + Dimethylallyl diphosphate in the cytosol. 1-hydroxy-2-methyl-2-(E)-butenyl 4-diphosphate reductase (dmpp) (EC 1.17.1.2), encoded by slr0348.
- 3 H+ + 3 NADPH + Geranylgeranyl diphosphate => 3 NADP+ + Phytyl diphosphate in the cytosol. geranylgeranyl diphosphate reductase (EC 1.3.1.83), encoded by sll1091.

Genes: slr2136, sll0506, sll0711, slr0348, slr1542, sll1091, slr0739

Subsystem: Terpenoid backbone biosynthesis